pyruvate fermentation to (S)-acetoin in an organism or community that the file does not name
Subsystem of NM10 (wtscott31/megasphaera-mjr8396c-gem), a genome-scale metabolic model of an organism or community that the file does not name. It holds 7 reactions and 3 genes.

1. pyruvate:pyruvate acetaldehydetransferase (decarboxylating) (rxn00003_c0), EC 2.2.1.6
   2 Pyruvate + H+ -> CO2 + ALCTT  (cytosol)
   Genes: APHY01000022_1_127 or APHY01000025_1_21 or APHY01000061_1_26

2. 2-Acetolactate pyruvate-lyase (carboxylating) (rxn02185_c0), EC 2.2.1.6
   ALCTT + TPP <-> Pyruvate + 2-Hydroxyethyl-ThPP  (cytosol)
   Genes: APHY01000022_1_127 or APHY01000025_1_21 or APHY01000061_1_26

3. pyruvate:thiamin diphosphate acetaldehydetransferase (decarboxylating) (rxn00011_c0), EC 2.2.1.6
   Pyruvate + H+ + TPP -> CO2 + 2-Hydroxyethyl-ThPP  (cytosol)
   Genes: APHY01000022_1_127 or APHY01000025_1_21 or APHY01000061_1_26

4. (S)-2-Aceto-2-hydroxybutanoate pyruvate-lyase (carboxylating) (rxn03194_c0), EC 2.2.1.6
   2-Hydroxyethyl-ThPP + 2-Oxobutyrate <-> TPP + 2-Aceto-2-hydroxybutanoate  (cytosol)
   Genes: APHY01000022_1_127 or APHY01000025_1_21 or APHY01000061_1_26

5. (S)-2-Acetolactate pyruvate-lyase (carboxylating) (rxn15491_c0), EC 2.2.1.6
   TPP + (2S)-2-hydroxy-2-methyl-3-oxobutanoate <-> Pyruvate + 2-Hydroxyethyl-ThPP  (cytosol)
   Genes: APHY01000022_1_127 or APHY01000025_1_21 or APHY01000061_1_26

6. pyruvate:2-oxobutanoate acetaldehydetransferase (decarboxylating) (rxn08043_c0), EC 2.2.1.6
   Pyruvate + H+ + 2-Oxobutyrate -> CO2 + 2-Aceto-2-hydroxybutanoate  (cytosol)
   Genes: APHY01000022_1_127 or APHY01000025_1_21 or APHY01000061_1_26

7. pyruvate:pyruvate acetaldehydetransferase (decarboxylating) (rxn15021_c0), EC 2.2.1.6
   2 Pyruvate + H+ -> CO2 + (2S)-2-hydroxy-2-methyl-3-oxobutanoate  (cytosol)
   Genes: APHY01000022_1_127 or APHY01000025_1_21 or APHY01000061_1_26

Genes: APHY01000022_1_127, APHY01000025_1_21, APHY01000061_1_26